One subsystem of Suppl1_candida_albicans_GSMM (mohammadmirhakkak/Calbicans_LRhamnosus_EpithelialCells_Interaction), a genome-scale metabolic model of an organism or community that the file does not name: 14 reactions.
The model file names no subsystems; reactions are grouped by the subsystem or pathway that their identifiers have in BiGG, VMH, KEGG or MetaCyc, so a group may be only a fragment of its pathway.

reaction | equation | compartment | EC | gene rule | PMID
L-gulono-1,4-lactone:oxygen 2-oxidoreductase | oxygen + L-gulono-1,4-lactone ⇌ H2O2 + L-xylo-hex-3-ulono-1,4-lactone | cytosol | - | - | -
rxn00449 | L-ascorbate ⇌ L-xylo-hex-3-ulono-1,4-lactone | cytosol | - | - | -
rxn02280 | 2 monodehydroascorbate → L-ascorbate + L-dehydro-ascorbate | cytosol | - | - | -
Ascorbate:oxygen 2,3-oxidoreductase (bond-cleaving) | H2O + oxygen + L-ascorbate ⇌ oxalate + L-threonate | cytosol | - | - | -
glutathione:dehydroascorbate oxidoreductase | 2 glutathione + L-dehydro-ascorbate ⇌ L-ascorbate + glutathione disulfide | cytosol | - | - | -
rxn07494 | L-ascorbate + 2 Ferricytochrome c → 2 Ferrocytochrome c + L-dehydro-ascorbate | cytosol | - | - | -
L-ascorbate:hydrogen-peroxide oxidoreductase | H2O2 + L-ascorbate → 2 H2O + L-dehydro-ascorbate | cytosol | - | - | -
UDP-glucuronate glucuronohydrolase | H2O + UDP-alpha-D-glucuronate ⇌ UDP + D-glucuronate | cytosol | - | - | -
D-glucarate hydro-lyase | H2O + 2-dehydro-3-deoxy-D-glucarate → D-glucarate | cytosol | - | - | -
L-Gulono-1,4-lactone:NADP+ 1-oxidoreductase | NADP(+) + L-gulono-1,4-lactone ⇌ NADPH + D-Glucurone | cytosol | - | - | -
D-Glucuronolactone:NAD+ oxidoreductase | 2 H2O + NAD(+) + D-Glucurone → NADH + D-glucarate | cytosol | - | - | -
L-galactose:NAD+ 1-oxidoreductase | NAD(+) + alpha-L-galactose ⇌ NADH + L-galactono-1,4-lactone | cytosol | - | - | -
galactonolactonase | H2O + L-galactono-1,4-lactone ⇌ L-galactonate | cytosol | - | - | -
D-Glucarate hydro-lyase | H2O + 5-dehydro-4-deoxy-D-glucarate → D-glucarate | cytosol | - | - | -

Subsystem: Ascorbate and aldarate metabolism